One subsystem of universe_bacteria (cdanielmachado/carveme), a genome-scale metabolic model of an organism or community that the file does not name: 18 reactions.
The model file names no subsystems; reactions are grouped by the subsystem or pathway that their identifiers have in BiGG, VMH, KEGG or MetaCyc, so a group may be only a fragment of its pathway.

1. Benzyl alcohol dehydrogenase, EC 1.1.1.1, 1.1.1.21, 1.1.1.90
   Benzyl alcohol + NAD+ <-> Benzaldehyde + H+ + NADH  (cytosol)

2. Benzaldehyde dehydrogenase, EC 1.2.1.28, 1.2.1.29
   Benzaldehyde + H2O + NAD+ <-> Benzoate + 2 H+ + NADH  (cytosol)

3. Benzoate CoA ligase, EC 6.2.1.25
   ATP + Benzoate + CoA + 4 H+ -> AMP + Benzoyl-CoA + Diphosphate  (cytosol)

4. Benzoylsuccinyl-CoA thiolase
   CoA + 4 H+ + O-Succinylbenzoyl-CoA <-> Benzoyl-CoA + Succinyl-CoA  (cytosol)

5. Succinyl:benzoate CoA transferase
   Benzoate + 4 H+ + Succinyl-CoA <-> Benzoyl-CoA + Succinate  (cytosol)

6. Benzylsuccinate CoA-transferase, EC 2.8.3.15
   Benzylsuccinate + Succinyl-CoA <-> Benzylsuccinyl-CoA + Succinate  (cytosol)

7. Benzylsuccinyl-CoA dehydrogenase
   Benzylsuccinyl-CoA + FAD <-> FADH2 + E-Phenylitaconyl-CoA  (cytosol)

8. Phenylitaconyl-CoA hydratase, EC 4.2.1.-
   H2O + E-Phenylitaconyl-CoA <-> (Hydroxymethylphenyl)succinyl-CoA  (cytosol)

9. 2-[hydroxy(phenyl)methyl]-succinyl-CoA dehydrogenase
   (Hydroxymethylphenyl)succinyl-CoA + NAD+ <-> H+ + NADH + O-Succinylbenzoyl-CoA  (cytosol)

10. Succinyl:4-hydroxybenzoate CoA transferase
   4-Hydroxybenzoate + Succinyl-CoA <-> 4 hydroxybenoyl CoA + Succinate  (cytosol)

11. Benzylsuccinate synthase, EC 4.1.99.11
   Fumarate + Toluene <-> Benzylsuccinate  (cytosol)

12. P-cresol transport vis diffusion (extra-organism to periplasm)
   P-Cresol [periplasm] <-> P-Cresol [extracellular space]

13. P-cresol methylhydroxylase / 4-hydroxybenzyl alcohol dehydrogenase(membrane bound, enzyme)
   4-Hydroxy-benzyl alcohol [periplasm] + Menaquinone 8 [cytosol] -> 4-Hydroxybenzaldehyde [periplasm] + Menaquinol 8 [cytosol]

14. Phenol transport via diffusion (extra-organism to periplasm)
   Phenol [periplasm] <-> Phenol [extracellular space]

15. Phenylphosphate synthase, EC 2.7.9.-
   ATP + H2O + Phenol <-> AMP + 2 H+ + Phosphate + Phenylphosphate  (cytosol)

16. Phenylphosphate carboxylase, EC 6.4.1.-
   CO2 + H2O + Phenylphosphate <-> 4-Hydroxybenzoate + H+ + Phosphate  (cytosol)

17. 4-hydroxybenzoate--coenzyme A ligase, EC 6.2.1.27
   4-Hydroxybenzoate + ATP + CoA -> 4 hydroxybenoyl CoA + AMP + Diphosphate  (cytosol)

18. 4-hydroxybenzaldehyde dehydrogenase, EC 1.2.1.28, 1.2.1.64
   4-Hydroxybenzaldehyde + H2O + NAD+ <-> 4-Hydroxybenzoate + 2 H+ + NADH  (cytosol)

Subsystem: Aromatic Compound degradation